One subsystem of AGORA 1.03 Plesiomonas shigelloides 302-73, a genome-scale metabolic model of Plesiomonas shigelloides 302-73: 22 reactions and 32 genes.

1. Aconitase, EC 4.2.1.3
   Citrate ⇌ Isocitrate  (cytosol)
   Genes: 1315976.3.peg.940

2. aconitase (half-reaction B, Isocitrate hydro-lyase), EC 4.2.1.3
   cis-Aconitate + Water ⇌ Isocitrate  (cytosol)
   Genes: g.31988.CDS.1850

3. Isocitrate Dehydrogenase (NADP)
   Isocitrate + Nicotinamide adenine dinucleotide phosphate → 2-Oxoglutarate + carbon dioxide + Nicotinamide adenine dinucleotide phosphate - reduced  (cytosol)
   Genes: 1315976.3.peg.2020

4. 2-oxoglutarate dehydrogenase
   2-Oxoglutarate + proton + Thiamine diphosphate → 3-Carboxy-1-hydroxypropyl-ThPP + carbon dioxide  (cytosol)
   Genes: g.31988.CDS.2167

5. 3-Carboxy-1-hydroxypropyl-ThPP:lipoamide
   3-Carboxy-1-hydroxypropyl-ThPP + lipoamide ⇌ S-Succinyldihydrolipoamide + Thiamine diphosphate  (cytosol)
   Genes: g.31988.CDS.2167

6. Isocitrate lyase, EC 4.1.3.1
   Isocitrate → glyoxylate + Succinate  (cytosol)
   Genes: 1315976.3.peg.801 or 1315976.3.peg.802

7. succinate dehydrogenase, EC 1.3.5.1
   Flavin adenine dinucleotide oxidized + Succinate ⇌ Flavin adenine dinucleotide reduced + Fumarate  (cytosol)
   Genes: g.31988.CDS.2122 or g.31988.CDS.2798 or (unknown gene and (g.31988.CDS.2724 or g.31988.CDS.2938) and (g.31988.CDS.3080 or g.31988.CDS.2622)) or g.31988.CDS.2922 or g.31988.CDS.3084

8. fumarate reductase
   Fumarate + Menaquinol 8 → Menaquinone 8 + Succinate  (cytosol)
   Genes: (1315976.3.peg.2494 and 1315976.3.peg.2495 and 1315976.3.peg.2496 and 1315976.3.peg.2497) or (1315976.3.peg.3055 and 1315976.3.peg.3056 and 1315976.3.peg.3057 and 1315976.3.peg.3058)

9. succinate dehydrogenase (irreversible) (menaquinone8)
   Menaquinone 8 + Succinate → Fumarate + Menaquinol 8  (cytosol)
   Genes: (1315976.3.peg.2494 and 1315976.3.peg.2495 and 1315976.3.peg.2496 and 1315976.3.peg.2497) or (1315976.3.peg.3055 and 1315976.3.peg.3056 and 1315976.3.peg.3057 and 1315976.3.peg.3058)

10. fumarate reductase, EC 1.3.99.1
   2-Demethylmenaquinol 8 + Fumarate → 2-Demethylmenaquinone 8 + Succinate  (cytosol)
   Genes: (1315976.3.peg.2494 and 1315976.3.peg.2495 and 1315976.3.peg.2496 and 1315976.3.peg.2497) or (1315976.3.peg.3055 and 1315976.3.peg.3056 and 1315976.3.peg.3057 and 1315976.3.peg.3058)

11. succinate dehydrogenase (irreversible)
   Ubiquinone-8 + Succinate → Fumarate + Ubiquinol-8  (cytosol)
   Genes: (1315976.3.peg.2494 and 1315976.3.peg.2495 and 1315976.3.peg.2496 and 1315976.3.peg.2497) or (1315976.3.peg.3055 and 1315976.3.peg.3056 and 1315976.3.peg.3057 and 1315976.3.peg.3058)

12. fumarate reductase
   Fumarate + Ubiquinol-8 → Ubiquinone-8 + Succinate  (cytosol)

13. succinyl-CoA synthetase (ADP-forming), EC 6.2.1.5
   ATP + Coenzyme A + Succinate ⇌ ADP + hydrogenphosphate + Succinyl-CoA  (cytosol)
   Genes: 1315976.3.peg.2490 or 1315976.3.peg.2491

14. succinyl-CoA:enzyme N6-(dihydrolipoyl)lysine S-succinyltransferase, irreversible
   dihydrolipoamide + Succinyl-CoA → S-Succinyldihydrolipoamide + Coenzyme A  (cytosol)
   Genes: g.31988.CDS.2310

15. Fumarase, EC 4.2.1.2
   Fumarate + Water ⇌ (S)-malate(2-)  (cytosol)
   Genes: 1315976.3.peg.2189

16. Malate Dehydrogenase, EC 1.1.1.299, 1.1.1.37
   (S)-malate(2-) + Nicotinamide adenine dinucleotide ⇌ proton + Nicotinamide adenine dinucleotide - reduced + Oxaloacetate  (cytosol)
   Genes: 1315976.3.peg.2989

17. ITP oxaloacetate carboxy lyase adding ITP phosphoenolpyruvate forming, irreversible
   ITP(3-) + Oxaloacetate → carbon dioxide + IDP(3-) + Phosphoenolpyruvate  (cytosol)
   Genes: g.31988.CDS.3276

18. Oxaloacetate synthase, reversible
   Citrate + Coenzyme A + proton ⇌ Acetyl-CoA + Water + Oxaloacetate  (cytosol)
   Genes: 1315976.3.peg.2498

19. phosphoenolpyruvate carboxykinase, EC 4.1.1.49
   ATP + Oxaloacetate → ADP + carbon dioxide + Phosphoenolpyruvate  (cytosol)
   Genes: 1315976.3.peg.1156

20. malic enzyme (NAD), EC 1.1.1.38, 1.1.1.39
   (S)-malate(2-) + Nicotinamide adenine dinucleotide → carbon dioxide + Nicotinamide adenine dinucleotide - reduced + pyruvate  (cytosol)
   Genes: g.31988.CDS.540 or g.31988.CDS.352

21. aconitase (half-reaction A, Citrate hydro-lyase), EC 4.2.1.3
   Citrate ⇌ cis-Aconitate + Water  (cytosol)
   Genes: g.31988.CDS.1850

22. succinate dehyrdogenase
   Flavin adenine dinucleotide reduced + Ubiquinone-8 ⇌ Flavin adenine dinucleotide oxidized + Ubiquinol-8  (cytosol)
   Genes: ((g.31988.CDS.2724 or g.31988.CDS.2938) and (g.31988.CDS.2622 or g.31988.CDS.3080)) or g.31988.CDS.2122 or g.31988.CDS.2798

Genes: g.31988.CDS.2167, 1315976.3.peg.940, g.31988.CDS.1850, 1315976.3.peg.2494, 1315976.3.peg.2495, 1315976.3.peg.2496, 1315976.3.peg.2497, 1315976.3.peg.3055, 1315976.3.peg.3056, 1315976.3.peg.3057, 1315976.3.peg.3058, 1315976.3.peg.2189, 1315976.3.peg.2020, 1315976.3.peg.801, 1315976.3.peg.802, 1315976.3.peg.2989, g.31988.CDS.540, g.31988.CDS.352, g.31988.CDS.3276, 1315976.3.peg.2498, 1315976.3.peg.1156, g.31988.CDS.2122, g.31988.CDS.2798, g.31988.CDS.2724, g.31988.CDS.2938, g.31988.CDS.3080, g.31988.CDS.2622, g.31988.CDS.2922, g.31988.CDS.3084, 1315976.3.peg.2490, 1315976.3.peg.2491, g.31988.CDS.2310

Subsystem: Citric acid cycle